A KEGG organism pathway
Organism: Candidatus Kinetoplastidibacterium blastocrithidiae (ex Strigomonas culicis) (Prokaryotes > Bacteria > Betaproteobacteria > Kinetoplastidibacterium) (part 2 of 2)
Projected from a reference pathway through KEGG orthologs, so not all of it need apply to this organism.

[Further reactions]
Prephytoene diphosphate <=> 15-cis-Phytoene. Prephytoene diphosphate <=> Diphosphate + 15-cis-Phytoene (R04218, EC 2.5.1.32). Catalysed by 15-cis-phytoene synthase: CKBE_00703.
trans-Anhydromevalonate 5-phosphate <=> Isopentenyl phosphate. trans-Anhydromevalonate 5-phosphate <=> Isopentenyl phosphate + CO2 (R12895, EC 4.1.1.126). Catalysed by flavin prenyltransferase: CKBE_00239.
2-Phosphoglycolate <=> Glycolate. 2-Phosphoglycolate + H2O <=> Glycolate + Orthophosphate (R01334, EC 3.1.3.18). Catalysed by phosphoglycolate phosphatase: CKBE_00208.
Glyoxylate + L-Glutamate <=> 2-Oxoglutarate + Glycine. Glycine + 2-Oxoglutarate <=> Glyoxylate + L-Glutamate (R00372, EC 2.6.1.-). Catalysed by 2-aminoadipate transaminase: CKBE_00112.
Glycine <=> L-Serine. 5,10-Methylenetetrahydrofolate + Glycine + H2O <=> Tetrahydrofolate + L-Serine (R00945, EC 2.1.2.1). Catalysed by glycine hydroxymethyltransferase: glyA (CKBE_00020).
Glycine <=> Ammonia. Glycine + Tetrahydrofolate + NAD+ <=> 5,10-Methylenetetrahydrofolate + Ammonia + CO2 + NADH + H+ (R01221, EC 1.4.1.27). Catalysed by dihydrolipoyl dehydrogenase: CKBE_00424, CKBE_00553.
Demethylmenaquinol <=> Menaquinol. Demethylmenaquinol + S-Adenosyl-L-methionine <=> Menaquinol + S-Adenosyl-L-homocysteine (R09736, EC 2.1.1.163). Catalysed by demethylmenaquinone methyltransferase / 2-methoxy-6-polyprenyl-1,4-benzoquinol methylase: CKBE_00227.
Uroporphyrinogen III <=> Precorrin 2. 2 S-Adenosyl-L-methionine + Uroporphyrinogen III <=> 2 S-Adenosyl-L-homocysteine + Precorrin 2 (R03194, EC 2.1.1.107). Catalysed by uroporphyrin-III C-methyltransferase: CKBE_00340.
Anthraniloyl-CoA <=> 2-Methylquinolin-4-ol. Anthraniloyl-CoA + 2 Malonyl-CoA <=> 2-Methylquinolin-4-ol + 3 CO2 + 3 CoA (R12049, EC 2.3.1.-). Catalysed by acyl carrier protein: CKBE_00576.
Indoleglycerol phosphate <=> Indole. Indoleglycerol phosphate <=> Indole + D-Glyceraldehyde 3-phosphate (R02340, EC 4.2.1.20). Catalysed by tryptophan synthase alpha chain: CKBE_00586; tryptophan synthase beta chain: CKBE_00587.
L-Methionine <=> S-Adenosyl-L-methionine. Orthophosphate + Diphosphate + S-Adenosyl-L-methionine <=> ATP + L-Methionine + H2O (R00177, EC 2.5.1.6). Catalysed by S-adenosylmethionine synthetase: metK (CKBE_00096).
L-Glutamine <=> Carbamoyl phosphate. 2 ATP + L-Glutamine + HCO3- + H2O <=> 2 ADP + Orthophosphate + L-Glutamate + Carbamoyl phosphate (R00575, EC 6.3.5.5). Catalysed by carbamoyl-phosphate synthase large subunit: carB (CKBE_00304); carbamoyl-phosphate synthase small subunit: carA (CKBE_00303).
Carbamoyl phosphate <=> L-Citrulline. Carbamoyl phosphate + L-Ornithine <=> Orthophosphate + L-Citrulline (R01398, EC 2.1.3.3). Catalysed by ornithine carbamoyltransferase: argF (CKBE_00474).
3-Methyl-2-oxobutanoic acid <=> 2-Dehydropantoate. 5,10-Methylenetetrahydrofolate + 3-Methyl-2-oxobutanoic acid + H2O <=> Tetrahydrofolate + 2-Dehydropantoate (R01226, EC 2.1.2.11). Catalysed by 3-methyl-2-oxobutanoate hydroxymethyltransferase: panB (CKBE_00114).
(R)-Pantoate + beta-Alanine <=> Pantothenate. ATP + (R)-Pantoate + beta-Alanine <=> AMP + Diphosphate + Pantothenate (R02473, EC 6.3.2.1). Catalysed by pantoate--beta-alanine ligase: panC (CKBE_00044).
Prephenate <=> L-Arogenate. Oxaloacetate + L-Arogenate <=> L-Aspartate + Prephenate (R01731, EC 2.6.1.57). Catalysed by aromatic-amino-acid transaminase: tyrB.
L-Arogenate <=> L-Phenylalanine. L-Arogenate <=> L-Phenylalanine + H2O + CO2 (R00691, EC 4.2.1.51). Catalysed by chorismate mutase / prephenate dehydratase: pheA.
L-Glutamate + L-Cysteine => gamma-L-Glutamyl-L-cysteine. ATP + L-Glutamate + L-Cysteine <=> ADP + Orthophosphate + gamma-L-Glutamyl-L-cysteine (R00894, EC 6.3.2.2). Catalysed by glutamate---cysteine ligase: gshA (CKBE_00226).
trans,trans-Farnesyl diphosphate <=> di-trans,poly-cis-Undecaprenyl diphosphate. trans,trans-Farnesyl diphosphate + 8 Isopentenyl diphosphate <=> di-trans,poly-cis-Undecaprenyl diphosphate + 8 Diphosphate (R06447, EC 2.5.1.31). Catalysed by undecaprenyl diphosphate synthase: CKBE_00444.
trans,trans-Farnesyl diphosphate <=> all-trans-Octaprenyl diphosphate. trans,trans-Farnesyl diphosphate + 5 Isopentenyl diphosphate <=> all-trans-Octaprenyl diphosphate + 5 Diphosphate (R09248, EC 2.5.1.90). Catalysed by octaprenyl-diphosphate synthase: ispB (CKBE_00045).
Acyl-carrier protein + Malonyl-CoA <=> Malonyl-[acyl-carrier protein]. Malonyl-CoA + Acyl-carrier protein <=> CoA + Malonyl-[acyl-carrier protein] (R01626, EC 2.3.1.39). Catalysed by [acyl-carrier-protein] S-malonyltransferase: fabD (CKBE_00578).
Acetyl-CoA <=> Malonyl-CoA. ATP + Acetyl-CoA + HCO3- <=> ADP + Orthophosphate + Malonyl-CoA (R00742, EC 6.4.1.2). Catalysed by acetyl-CoA carboxylase, biotin carboxylase subunit: accC (CKBE_00034); acetyl-CoA carboxylase carboxyl transferase subunit alpha: accA (CKBE_00322); acetyl-CoA carboxylase carboxyl transferase subunit beta: accD (CKBE_00585); acetyl-CoA carboxylase biotin carboxyl carrier protein: CKBE_00035.
Acetate <=> Acetyl-CoA. ATP + Acetate + CoA <=> AMP + Diphosphate + Acetyl-CoA (R00235, EC 6.2.1.1). Catalysed by acetyl-CoA synthetase: CKBE_00562.
Malonyl-CoA <=> Dodecanoyl-[acyl-carrier protein]. Malonyl-CoA + Acetyl-CoA <=> Dodecanoyl-[acyl-carrier protein] (R11671). Catalysed by 3-oxoacyl-[acyl-carrier protein] reductase: CKBE_00577; enoyl-[acyl-carrier protein] reductase I: CKBE_00016; [acyl-carrier-protein] S-malonyltransferase: fabD.
Pyruvate <=> Phosphoenolpyruvate. ATP + Pyruvate + H2O <=> AMP + Phosphoenolpyruvate + Orthophosphate (R00199, EC 2.7.9.2). Catalysed by pyruvate, water dikinase: ppsA (CKBE_00455).
Pyruvate <=> Acetyl-CoA. Pyruvate + CoA + NAD+ <=> Acetyl-CoA + CO2 + NADH + H+ (R00209, EC 1.2.1.104). Catalysed by pyruvate dehydrogenase E1 component: aceE (CKBE_00422); dihydrolipoyl dehydrogenase: CKBE_00424, CKBE_00553; pyruvate dehydrogenase E2 component (dihydrolipoyllysine-residue acetyltransferase): CKBE_00423.
4-Coumarate <=> 4-Hydroxystyrene. 4-Coumarate <=> 4-Hydroxystyrene + CO2 (R02952, EC 4.1.1.102). Catalysed by flavin prenyltransferase: CKBE_00239.
L-Tyrosine <=> 3-(4-Hydroxyphenyl)pyruvate. L-Tyrosine + 2-Oxoglutarate <=> 3-(4-Hydroxyphenyl)pyruvate + L-Glutamate (R00734, EC 2.6.1.57, 2.6.1.9). Catalysed by histidinol-phosphate aminotransferase: CKBE_00188, CKBE_00544; aromatic-amino-acid transaminase: tyrB.
Dimethylallyl diphosphate <=> tRNA containing 6-isopentenyladenosine. Dimethylallyl diphosphate + tRNA adenine <=> Diphosphate + tRNA containing 6-isopentenyladenosine (R01122, EC 2.5.1.75). Catalysed by tRNA dimethylallyltransferase: miaA (CKBE_00671).
Dimethylallyl diphosphate <=> 1-Hydroxy-2-methyl-2-butenyl 4-diphosphate. Dimethylallyl diphosphate + 2 Oxidized ferredoxin + H2O <=> 1-Hydroxy-2-methyl-2-butenyl 4-diphosphate + 2 Reduced ferredoxin + 2 H+ (R08210, EC 1.17.7.4). Catalysed by 4-hydroxy-3-methylbut-2-en-1-yl diphosphate reductase: ispH.
2-Oxoglutarate <=> Succinyl-CoA. 2-Oxoglutarate + CoA + NAD+ <=> Succinyl-CoA + CO2 + NADH + H+ (R08549, EC 1.2.1.105). Catalysed by 2-oxoglutarate dehydrogenase E1 component: sucA (CKBE_00555); dihydrolipoyl dehydrogenase: CKBE_00424, CKBE_00553; 2-oxoglutarate dehydrogenase E2 component (dihydrolipoamide succinyltransferase): odhB (CKBE_00554).
L-Glutamate <=> N-Acetyl-L-glutamate. Acetyl-CoA + L-Glutamate <=> CoA + N-Acetyl-L-glutamate (R00259, EC 2.3.1.1). Catalysed by glutamate N-acetyltransferase / amino-acid N-acetyltransferase: argJ (CKBE_00234); amino-acid N-acetyltransferase: argA (CKBE_00697).
N-Acetyl-L-glutamate <=> N-Acetyl-L-glutamate 5-phosphate. ATP + N-Acetyl-L-glutamate <=> ADP + N-Acetyl-L-glutamate 5-phosphate (R02649, EC 2.7.2.8). Catalysed by acetylglutamate kinase: CKBE_00076.
Uroporphyrinogen I <=> Coproporphyrinogen I. Uroporphyrinogen I <=> Coproporphyrinogen I + 4 CO2 (R04972, EC 4.1.1.37). Catalysed by uroporphyrinogen decarboxylase: hemE.
3-Phospho-D-glycerate <=> 3-Phospho-D-glyceroyl phosphate. ATP + 3-Phospho-D-glycerate <=> ADP + 3-Phospho-D-glyceroyl phosphate (R01512, EC 2.7.2.3). Catalysed by phosphoglycerate kinase: CKBE_00289.
L-Serine <=> Pyruvate. L-Serine <=> Pyruvate + Ammonia (R00220, EC 4.3.1.19). Catalysed by threonine dehydratase: CKBE_00062.
O-Phospho-L-serine <=> 3-Phosphonooxypyruvate. O-Phospho-L-serine + 2-Oxoglutarate <=> 3-Phosphonooxypyruvate + L-Glutamate (R04173, EC 2.6.1.52). Catalysed by phosphoserine aminotransferase: serC (CKBE_00546).
2-(2'-Methylthio)ethylmalic acid <=> 3-(2'-Methylthio)ethylmalic acid (R08620, EC 4.2.1.170). Catalysed by 3-isopropylmalate/(R)-2-methylmalate dehydratase large subunit: CKBE_00345.
2-Phospho-D-glycerate <=> Phosphoenolpyruvate. 2-Phospho-D-glycerate <=> Phosphoenolpyruvate + H2O (R00658, EC 4.2.1.11). Catalysed by enolase 1/2/3: CKBE_00558.
2-Phospho-D-glycerate <=> 3-Phospho-D-glycerate (R01518, EC 5.4.2.11). Catalysed by 2,3-bisphosphoglycerate-dependent phosphoglycerate mutase: CKBE_00050.
Ammonia <=> L-Glutamine. L-Glutamine + H2O <=> L-Glutamate + Ammonia (R00256, EC 6.3.5.5). Catalysed by carbamoyl-phosphate synthase large subunit: carB; carbamoyl-phosphate synthase small subunit: carA.
Phosphatidate <=> CDP-diacylglycerol. CTP + Phosphatidate <=> Diphosphate + CDP-diacylglycerol (R01799, EC 2.7.7.41). Catalysed by phosphatidate cytidylyltransferase: CKBE_00445.
Phosphatidate <=> 1-Acyl-sn-glycerol 3-phosphate. Phosphatidate + CoA <=> 1-Acyl-sn-glycerol 3-phosphate + Acyl-CoA (R02241, EC 2.3.1.51). Catalysed by 1-acyl-sn-glycerol-3-phosphate acyltransferase: CKBE_00679.
ADP <=> ATP. ATP + NDP <=> ADP + Nucleoside triphosphate (R00331, EC 2.7.4.6). Catalysed by nucleoside-diphosphate kinase: CKBE_00512.
N-Acetyl-L-glutamate 5-semialdehyde <=> N-Acetyl-L-glutamate 5-phosphate. N-Acetyl-L-glutamate 5-semialdehyde + Orthophosphate + NADP+ <=> N-Acetyl-L-glutamate 5-phosphate + NADPH + H+ (R03443, EC 1.2.1.38). Catalysed by N-acetyl-gamma-glutamyl-phosphate reductase: CKBE_00024.
sn-Glycerol 3-phosphate <=> Glycerone phosphate. sn-Glycerol 3-phosphate + NAD+ <=> Glycerone phosphate + NADH + H+ (R00842, EC 1.1.1.94). Catalysed by glycerol-3-phosphate dehydrogenase (NAD(P)+): CKBE_00054.
sn-Glycerol 3-phosphate <=> Glycerone phosphate. sn-Glycerol 3-phosphate + NADP+ <=> Glycerone phosphate + NADPH + H+ (R00844, EC 1.1.1.94). Catalysed by glycerol-3-phosphate dehydrogenase (NAD(P)+): CKBE_00054.
sn-Glycerol 3-phosphate <=> 1-Acyl-sn-glycerol 3-phosphate. Acyl phosphate + sn-Glycerol 3-phosphate <=> 1-Acyl-sn-glycerol 3-phosphate + Orthophosphate (R12241, EC 2.3.1.275). Catalysed by acyl phosphate:glycerol-3-phosphate acyltransferase: plsY (CKBE_00389).
D-Ribulose 5-phosphate <=> D-Xylulose 5-phosphate (R01529, EC 5.1.3.1). Catalysed by ribulose-phosphate 3-epimerase: CKBE_00209.
2-Polyprenyl-6-methoxyphenol <=> 2-Polyprenyl-6-methoxy-1,4-benzoquinone. 2-Polyprenyl-6-methoxyphenol + Oxygen <=> 2-Polyprenyl-6-methoxy-1,4-benzoquinone + H2O (R08773, EC 1.14.13.-). Catalysed by 2-octaprenyl-6-methoxyphenol hydroxylase: CKBE_00649.
2-Polyprenyl-6-methoxy-1,4-benzoquinone <=> 2-Polyprenyl-3-methyl-6-methoxy-1,4-benzoquinone. 2-Polyprenyl-6-methoxy-1,4-benzoquinone + S-Adenosyl-L-methionine <=> 2-Polyprenyl-3-methyl-6-methoxy-1,4-benzoquinone + S-Adenosyl-L-homocysteine (R08774). Catalysed by demethylmenaquinone methyltransferase / 2-methoxy-6-polyprenyl-1,4-benzoquinol methylase: CKBE_00227.
2-Polyprenyl-3-methyl-6-methoxy-1,4-benzoquinone <=> 2-Polyprenyl-3-methyl-5-hydroxy-6-methoxy-1,4-benzoquinone. 2-Polyprenyl-3-methyl-6-methoxy-1,4-benzoquinone + Reduced acceptor + Oxygen <=> 2-Polyprenyl-3-methyl-5-hydroxy-6-methoxy-1,4-benzoquinone + Acceptor + H2O (R08775, EC 1.14.13.-). Catalysed by 3-demethoxyubiquinol 3-hydroxylase: CKBE_00256.
D-Fructose 1,6-bisphosphate <=> Glycerone phosphate + D-Glyceraldehyde 3-phosphate (R01068, EC 4.1.2.13). Catalysed by fructose-bisphosphate aldolase, class II: cbbA (CKBE_00291).
D-Glyceraldehyde 3-phosphate <=> Glycerone phosphate (R01015, EC 5.3.1.1). Catalysed by triosephosphate isomerase (TIM): tpiA (CKBE_00621).
D-Glyceraldehyde 3-phosphate <=> 3-Phospho-D-glyceroyl phosphate. D-Glyceraldehyde 3-phosphate + Orthophosphate + NAD+ <=> 3-Phospho-D-glyceroyl phosphate + NADH + H+ (R01061, EC 1.2.1.12). Catalysed by glyceraldehyde 3-phosphate dehydrogenase (phosphorylating): CKBE_00288.
D-Glyceraldehyde 3-phosphate + D-Fructose 6-phosphate <=> D-Erythrose 4-phosphate + D-Xylulose 5-phosphate. D-Fructose 6-phosphate + D-Glyceraldehyde 3-phosphate <=> D-Erythrose 4-phosphate + D-Xylulose 5-phosphate (R01067, EC 2.2.1.1). Catalysed by transketolase: CKBE_00287.
D-Glyceraldehyde 3-phosphate + Sedoheptulose 7-phosphate <=> D-Xylulose 5-phosphate + D-Ribose 5-phosphate. Sedoheptulose 7-phosphate + D-Glyceraldehyde 3-phosphate <=> D-Ribose 5-phosphate + D-Xylulose 5-phosphate (R01641, EC 2.2.1.1). Catalysed by transketolase: CKBE_00287.
D-Ribose 5-phosphate <=> 5-Phospho-alpha-D-ribose 1-diphosphate. ATP + D-Ribose 5-phosphate <=> AMP + 5-Phospho-alpha-D-ribose 1-diphosphate (R01049, EC 2.7.6.1). Catalysed by ribose-phosphate pyrophosphokinase: CKBE_00261.
D-Ribose 5-phosphate <=> D-Ribulose 5-phosphate (R01056, EC 5.3.1.6). Catalysed by ribose 5-phosphate isomerase A: rpiA (CKBE_00699).
D-Glyceraldehyde 3-phosphate + Sedoheptulose 7-phosphate <=> D-Erythrose 4-phosphate + D-Fructose 6-phosphate. Sedoheptulose 7-phosphate + D-Glyceraldehyde 3-phosphate <=> D-Erythrose 4-phosphate + D-Fructose 6-phosphate (R08575, EC 2.2.1.2). Catalysed by transaldolase: CKBE_00302.
D-Fructose 6-phosphate <=> D-Fructose 1,6-bisphosphate. D-Fructose 1,6-bisphosphate + H2O <=> D-Fructose 6-phosphate + Orthophosphate (R00762, EC 3.1.3.11). Catalysed by fructose-1,6-bisphosphatase I: CKBE_00483.
L-2-Aminoadipate <=> 2-Oxoadipate. L-2-Aminoadipate + 2-Oxoglutarate <=> 2-Oxoadipate + L-Glutamate (R01939, EC 2.6.1.39). Catalysed by 2-aminoadipate transaminase: CKBE_00112.
2-Oxoadipate <=> Glutaryl-CoA. 2-Oxoadipate + CoA + NAD+ <=> Glutaryl-CoA + CO2 + NADH + H+ (R01933, EC 1.2.1.-). Catalysed by dihydrolipoyl dehydrogenase: CKBE_00424, CKBE_00553; 2-oxoglutarate dehydrogenase E2 component (dihydrolipoamide succinyltransferase): odhB.
Indole <=> L-Tryptophan. L-Serine + Indole <=> L-Tryptophan + H2O (R00674, EC 4.2.1.20). Catalysed by tryptophan synthase alpha chain: CKBE_00586; tryptophan synthase beta chain: CKBE_00587.
L-Arginine <=> Agmatine. L-Arginine <=> Agmatine + CO2 (R00566, EC 4.1.1.19). Catalysed by arginine decarboxylase: CKBE_00253.
Prephenate <=> 3-(4-Hydroxyphenyl)pyruvate. Prephenate + NAD+ <=> 3-(4-Hydroxyphenyl)pyruvate + CO2 + NADH + H+ (R01728, EC 1.3.1.12). Catalysed by prephenate dehydrogenase: tyrA (CKBE_00543).
1D-myo-Inositol 3-phosphate <=> myo-Inositol. 1D-myo-Inositol 3-phosphate + H2O <=> myo-Inositol + Orthophosphate (R01187, EC 3.1.3.25). Catalysed by myo-inositol-1(or 4)-monophosphatase: CKBE_00274, CKBE_00314.
Succinate <=> Succinyl-CoA. ATP + Succinate + CoA <=> ADP + Orthophosphate + Succinyl-CoA (R00405, EC 6.2.1.5). Catalysed by succinyl-CoA synthetase alpha subunit: sucD (CKBE_00337); succinyl-CoA synthetase beta subunit: sucC (CKBE_00336).
L-Threonine <=> 2-Oxobutanoate. L-Threonine <=> 2-Oxobutanoate + Ammonia (R00996, EC 4.3.1.19). Catalysed by threonine dehydratase: CKBE_00062.
Fe-coproporphyrin III <=> Coproporphyrin III. Fe-coproporphyrin III + 2 H+ <=> Coproporphyrin III + Fe2+ (R11329, EC 4.99.1.9). Catalysed by protoporphyrin/coproporphyrin ferrochelatase: hemH.
Aminofructose 6-phosphate <=> Iminoerythrose 4-phosphate. Aminofructose 6-phosphate + D-Ribose 5-phosphate <=> Iminoerythrose 4-phosphate + Sedoheptulose 7-phosphate (R06590, EC 2.2.1.1). Catalysed by transketolase: CKBE_00287.
AMP <=> ADP. ATP + AMP <=> 2 ADP (R00127, EC 2.7.4.3). Catalysed by adenylate kinase: CKBE_00408.
IMP <=> 1-(5'-Phosphoribosyl)-5-formamido-4-imidazolecarboxamide. IMP + H2O <=> 1-(5'-Phosphoribosyl)-5-formamido-4-imidazolecarboxamide (R01127, EC 3.5.4.10). Catalysed by phosphoribosylaminoimidazolecarboxamide formyltransferase / IMP cyclohydrolase: purH (CKBE_00651).
IMP <=> Xanthosine 5'-phosphate. IMP + NAD+ + H2O <=> Xanthosine 5'-phosphate + NADH + H+ (R01130, EC 1.1.1.205). Catalysed by IMP dehydrogenase: guaB (CKBE_00467).
Xanthosine 5'-phosphate <=> Xanthosine. Xanthosine 5'-phosphate + H2O <=> Xanthosine + Orthophosphate (R02719, EC 3.1.3.5). Catalysed by 5'/3'-nucleotidase: CKBE_00390.
(S)-Lactate <=> Pyruvate. (S)-Lactate + NAD+ <=> Pyruvate + NADH + H+ (R00703, EC 1.1.1.27). Catalysed by L-lactate dehydrogenase: CKBE_00078.
5-Phosphoribosylamine <=> 5-Phospho-alpha-D-ribose 1-diphosphate. 5-Phosphoribosylamine + Diphosphate + L-Glutamate <=> L-Glutamine + 5-Phospho-alpha-D-ribose 1-diphosphate + H2O (R01072, EC 2.4.2.14). Catalysed by amidophosphoribosyltransferase: purF (CKBE_00436).
Apo-[acyl-carrier protein] <=> Acyl-carrier protein. CoA + Apo-[acyl-carrier protein] <=> Adenosine 3',5'-bisphosphate + Acyl-carrier protein (R01625, EC 2.7.8.7). Catalysed by holo-[acyl-carrier protein] synthase: acpS (CKBE_00710).
N-Acetylornithine <=> N-Acetyl-L-glutamate 5-semialdehyde. N-Acetylornithine + 2-Oxoglutarate <=> N-Acetyl-L-glutamate 5-semialdehyde + L-Glutamate (R02283, EC 2.6.1.11). Catalysed by acetylornithine/N-succinyldiaminopimelate aminotransferase: CKBE_00172.
5-Phosphoribosylamine <=> 5'-Phosphoribosylglycinamide. ATP + 5-Phosphoribosylamine + Glycine <=> ADP + Orthophosphate + 5'-Phosphoribosylglycinamide (R04144, EC 6.3.4.13). Catalysed by phosphoribosylamine---glycine ligase: purD (CKBE_00331).
5'-Phosphoribosylglycinamide <=> 5'-Phosphoribosyl-N-formylglycinamide. 10-Formyltetrahydrofolate + 5'-Phosphoribosylglycinamide <=> Tetrahydrofolate + 5'-Phosphoribosyl-N-formylglycinamide (R04325, EC 2.1.2.2). Catalysed by phosphoribosylglycinamide formyltransferase 1: purN (CKBE_00360).
5'-Phosphoribosyl-N-formylglycinamide <=> 2-(Formamido)-N1-(5'-phosphoribosyl)acetamidine. ATP + 5'-Phosphoribosyl-N-formylglycinamide + L-Glutamine + H2O <=> ADP + Orthophosphate + 2-(Formamido)-N1-(5'-phosphoribosyl)acetamidine + L-Glutamate (R04463, EC 6.3.5.3). Catalysed by phosphoribosylformylglycinamidine synthase: purL (CKBE_00432).
2-(Formamido)-N1-(5'-phosphoribosyl)acetamidine <=> Aminoimidazole ribotide. ATP + 2-(Formamido)-N1-(5'-phosphoribosyl)acetamidine <=> ADP + Orthophosphate + Aminoimidazole ribotide (R04208, EC 6.3.3.1). Catalysed by phosphoribosylformylglycinamidine cyclo-ligase: purG (CKBE_00672).
Aminoimidazole ribotide <=> 5-Carboxyamino-1-(5-phospho-D-ribosyl)imidazole. ATP + Aminoimidazole ribotide + HCO3- <=> ADP + Orthophosphate + 5-Carboxyamino-1-(5-phospho-D-ribosyl)imidazole (R07404, EC 6.3.4.18). Catalysed by 5-(carboxyamino)imidazole ribonucleotide synthase: purK (CKBE_00294).
5-Carboxyamino-1-(5-phospho-D-ribosyl)imidazole <=> 1-(5-Phospho-D-ribosyl)-5-amino-4-imidazolecarboxylate (R07405, EC 5.4.99.18). Catalysed by 5-(carboxyamino)imidazole ribonucleotide mutase: CKBE_00293.
1-(5-Phospho-D-ribosyl)-5-amino-4-imidazolecarboxylate <=> 1-(5'-Phosphoribosyl)-5-amino-4-(N-succinocarboxamide)-imidazole. ATP + 1-(5-Phospho-D-ribosyl)-5-amino-4-imidazolecarboxylate + L-Aspartate <=> ADP + Orthophosphate + 1-(5'-Phosphoribosyl)-5-amino-4-(N-succinocarboxamide)-imidazole (R04591, EC 6.3.2.6). Catalysed by phosphoribosylaminoimidazole-succinocarboxamide synthase: purC (CKBE_00292).
1-(5'-Phosphoribosyl)-5-amino-4-(N-succinocarboxamide)-imidazole <=> 1-(5'-Phosphoribosyl)-5-amino-4-imidazolecarboxamide. 1-(5'-Phosphoribosyl)-5-amino-4-(N-succinocarboxamide)-imidazole <=> Fumarate + 1-(5'-Phosphoribosyl)-5-amino-4-imidazolecarboxamide (R04559, EC 4.3.2.2). Catalysed by adenylosuccinate lyase: purB (CKBE_00478).
1-(5'-Phosphoribosyl)-5-amino-4-imidazolecarboxamide <=> 1-(5'-Phosphoribosyl)-5-formamido-4-imidazolecarboxamide. 10-Formyltetrahydrofolate + 1-(5'-Phosphoribosyl)-5-amino-4-imidazolecarboxamide <=> Tetrahydrofolate + 1-(5'-Phosphoribosyl)-5-formamido-4-imidazolecarboxamide (R04560, EC 2.1.2.3). Catalysed by phosphoribosylaminoimidazolecarboxamide formyltransferase / IMP cyclohydrolase: purH.
2-Octaprenyl-6-methoxy-1,4-benzoquinone <=> 2-Octaprenyl-3-methyl-6-methoxy-1,4-benzoquinone. 2-Octaprenyl-6-methoxy-1,4-benzoquinone + S-Adenosyl-L-methionine <=> 2-Octaprenyl-3-methyl-6-methoxy-1,4-benzoquinone + S-Adenosyl-L-homocysteine (R04990). Catalysed by demethylmenaquinone methyltransferase / 2-methoxy-6-polyprenyl-1,4-benzoquinol methylase: CKBE_00227.
2-Octaprenyl-3-methyl-5-hydroxy-6-methoxy-1,4-benzoquinone <=> Ubiquinone-8. 2-Octaprenyl-3-methyl-5-hydroxy-6-methoxy-1,4-benzoquinone + S-Adenosyl-L-methionine <=> Ubiquinone-8 + S-Adenosyl-L-homocysteine (R05614, EC 2.1.1.64). Catalysed by 2-polyprenyl-6-hydroxyphenyl methylase / 3-demethylubiquinone-9 3-methyltransferase: ubiG.
Prephytoene diphosphate <=> all-trans-Phytoene + Diphosphate (R07270, EC 2.5.1.32). Catalysed by 15-cis-phytoene synthase: CKBE_00703.
Enzyme N6-(dihydrolipoyl)lysine + NAD+ <=> Enzyme N6-(lipoyl)lysine + NADH + H+ (R07618, EC 1.8.1.4). Catalysed by dihydrolipoyl dehydrogenase: CKBE_00424, CKBE_00553.

[Other genes on the map]
plsX (CKBE_00580): glycerol-3-phosphate acyltransferase PlsX [K03621; EC 2.3.1.274]

The pathway described above: Biosynthesis of secondary metabolites - Candidatus Kinetoplastidibacterium blastocrithidiae (ex Strigomonas culicis)
KEGG pathway kbl01110

[Modules complete in this genome]
Shikimate pathway, phosphoenolpyruvate + erythrose-4P => chorismate (M00022)
Tryptophan biosynthesis, chorismate => tryptophan (M00023)
Phenylalanine biosynthesis, chorismate => phenylpyruvate => phenylalanine (M00024)
Leucine biosynthesis, 2-oxoisovalerate => 2-oxoisocaproate (M00432)
